One subsystem of AGORA2 Bacillus amyloliquefaciens FZB42, a genome-scale metabolic model of Bacillus amyloliquefaciens FZB42, version 2.01: 11 reactions and 7 genes.

reaction | equation | compartment | EC | gene rule | PMID
Cobinamide adenyltransferase | ATP + Cobinamide + proton ⇌ Adenosyl cobinamide + triphosphate(5-) | cytosol | 2.5.1.17 | - | -
Adenosyl cobinamide kinase | Adenosyl cobinamide + ATP → Adenosyl cobinamide phosphate + ADP + proton | cytosol | 2.7.1.156 | - | -
Adenosyl cobinamide phosphate guanyltransferase | Adenosyl cobinamide phosphate + GTP + proton → Adenosine-GDP-cobinamide + Diphosphate | cytosol | 2.7.1.156 | - | -
Adenosylcobalamin 5-phosphate synthase | Adenosine-GDP-cobinamide + N1-(alpha-D-ribosyl)-5,6-dimethylbenzimidazole → Adenosylcobalamin + GMP + proton | cytosol | 3.1.3.73 | - | -
Oxygen Independent coproporphyrinogen-III oxidase | 2 S-Adenosyl-L-methionine + Coproporphyrinogen III → 2 Carbon dioxide + 2 5-Deoxyadenosine + 2 L-methionine + Protoporphyrinogen IX | cytosol | 1.3.99.22 | RBAM_RS05015 | -
cob(I)yrinic acid a,c-diamide adenosyltransferase | ATP + Cob(I)yrinate a,c diamide + proton → Adenosyl cobyrinate diamide + triphosphate(5-) | cytosol | 2.5.1.17 | 326423.5.3066_31.peg | -
alpha-ribazole 5-phosphate phosphatase | N1-(5-Phospho-alpha-D-ribosyl)-5,6-dimethylbenzimidazole + Water → hydrogenphosphate + N1-(alpha-D-ribosyl)-5,6-dimethylbenzimidazole | cytosol | 3.1.3.- | - | -
S adenosyl L methionine uroporphyrinogen III C methyltransferase | S-Adenosyl-L-methionine + Uroporphyrinogen III ⇌ S-Adenosyl-L-homocysteine + proton + Precorrin 1 | cytosol | - | lspA [RBAM_RS07710] or cobA [RBAM_RS01755] | -
S adenosyl L methionine precorrin 1 C methyltransferase | S-Adenosyl-L-methionine + Precorrin 1 ⇌ S-Adenosyl-L-homocysteine + dihydrosirohydrochlorin | cytosol | - | cobA [RBAM_RS01755] or lspA [RBAM_RS07710] | -
sirohydrochlorin dehydrogenase (NAD) | dihydrosirohydrochlorin + Nicotinamide adenine dinucleotide → proton + Nicotinamide adenine dinucleotide - reduced + sirohydrochlorin | cytosol | 1.3.1.76, 2.1.1.107 | 326423.5.1551_2.peg or 326423.5.1553_1.peg or 326423.5.315_2.peg | -
sirohydrochlorin ferrochelatase | Fe2+ + sirohydrochlorin → 3 proton + Siroheme | cytosol | 2.1.1.107, 1.3.1.76, 4.99.1.4 | - | -

Subsystem: Vitamin B12 metabolism